Citrate cycle (TCA cycle) in Tetragenococcus halophilus NBRC 12172
Subsystem of KBase model GCF_000283615.1, a genome-scale metabolic model of Tetragenococcus halophilus NBRC 12172. It holds 3 reactions and 2 genes.
The model file names no subsystems; reactions are grouped by the subsystem or pathway that their identifiers have in BiGG, VMH, KEGG or MetaCyc, so a group may be only a fragment of its pathway.

- NAD + Isocitrate → NADH + CO2 + 2-Oxoglutarate in the cytosol. Isocitrate:NAD+ oxidoreductase (decarboxylating) (EC 1.1.1.286, 1.1.1.41), encoded by TEH_RS11710.
- L-Malate ⇌ H2O + Fumarate in the cytosol. (S)-malate hydro-lyase (fumarate-forming) (EC 4.2.1.2), encoded by TEH_RS02760.
- ATP + CoA + Succinate → ADP + Phosphate + Succinyl-CoA in the cytosol. Succinate:CoA ligase (ADP-forming) (EC 6.2.1.5), no gene assigned.